CDP-diacylglycerol biosynthesis II in Lactobacillus johnsonii ATCC 33200
Subsystem of Generated by homology with MetaCyc database (JunGeng/Microbiota-D3), a genome-scale metabolic model of Lactobacillus johnsonii ATCC 33200. It holds 3 reactions and 3 genes.

1. glycerol-3-phosphate dehydrogenase (GLYC3PDEHYDROGBIOSYN-RXN), EC 1.1.1.94
   glycerone phosphate + NADH-P-OR-NOP + H+ -> sn-glycerol 3-phosphate + NAD(P)+  (system)
   Genes: WP_004893895.1
   Rhea 11094; KEGG R00844, R05680

2. 1-acylglycerol-3-phosphate acyltransferase;lysophosphatidate acyltransferase;acyl-[acp]:1-acyl-sn-glycerol-3-phosphate 2-O-acyltransferase;1-acyl-sn-gylcerol-3-phosphate acyl transferase (1-ACYLGLYCEROL-3-P-ACYLTRANSFER-RXN), EC 2.3.1.51
   Acyl-[acyl-carrier protein] + ACYL-SN-GLYCEROL-3P -> Acyl carrier protein + 1-acyl-2-hexadecenoyl-sn-glycero-3-phosphate  (system)
   Genes: WP_004895272.1
   Rhea 42297; KEGG R09381

3. phosphatidate cytidylyltransferase;CTP:phosphatidate cytidyltransferase;CDP-diacylglycerol synthase (CDPDIGLYSYN-RXN), EC 2.7.7.41
   CTP + 1-acyl-2-hexadecenoyl-sn-glycero-3-phosphate + H+ -> CDP-DAG + diphosphate  (system)
   Genes: WP_004895265.1
   Rhea 16230; KEGG R01799

Genes: WP_004893895.1, WP_004895265.1, WP_004895272.1